# Carbon fixation pathways in prokaryotes - Lactobacillus delbrueckii subsp. bulgaricus 2038
KEGG pathway ldl00720
Organism: Lactobacillus delbrueckii subsp. bulgaricus 2038 (Prokaryotes > Bacteria > Bacilli > Lactobacillus)
Derived from the reference map by orthology, which does not show that the pathway is active here.
Class: Metabolism > Energy metabolism

Carbon fixation is an important pathway for autotrophs living in various environments. Plants and cyanobacteria fix CO2 as organic compounds using solar energy mainly by the reductive pentose phosphate cycle (also called Calvin cycle, Calvin-Benson cycle, or Calvin-Benson-Bassham cycle). There are, at least, five additional carbon fixation pathways known to exist in autotrophic bacteria and archaea, which differ in reducing compounds, energy source, and oxygen sensitivity of enzymes. (i) The reductive citric acid cycle (Arnon-Buchanan cycle) is found in microaerophiles and anaerobes, such as green sulfur bacteria. In one complete turn of this cycle, four molecules of CO2 are fixed by the enzymes that are sensitive to oxygen, resulting in the production of one molecule of oxaloacetate, which is itself an intermediate of the cycle. (ii) The reductive acetyl-CoA pathway (Wood-Ljungdahl pathway) is found in strictly anaerobic bacteria and archaea (Proteobacteria, Planctomycetes, Spirochaetes, and Euryarchaeota), some of which are methane-forming. A bifunctional enzyme, carbon monoxide dehydrogenase/acetyl-CoA synthase, catalyzes the reactions from CO2 to CO and from CO2 to a methyl group, and then to generate acetyl-CoA. (iii) The 3-hydroxypropionate bicycle is found in some green non-sulphur bacteria of the family Chloroflexaceae. In one complete turn of this bicycle, three molecules of bicarbonate are converted into one molecule of pyruvate. In addition, this bicycle provides the secondary benefit of useful intermediates for biosynthesis: acetyl-CoA, glyoxylate, and succinyl-CoA. (iv) The hydroxypropionate-hydroxybutyrate cycle is found in aerobic Crenarchaeota, Acidianus, Metallosphaera, and Sulfolobales. Some of the intermediates and the carboxylation reactions are the same as in the 3-hydroxypropionate bicycle. One complete turn of this cycle generates two molecules of acetyl-CoA, one of which is reutilized in the the cycle and the other is removed for cell material biosynthesis. (v) The dicarboxylate-hydroxybutyrate cycle was named after its intermediates: succinate (a kind of dicarboxylate) and hydroxybutyrate. This cycle has been found only in Ignicoccus hospitals, a strictly anaerobic hyperthermophilic archaea. Recent genome study suggests that this cycle may exist in Desulfurococcales (to which Ignicoccus belongs) and Thermoproteales (a taxon close to the origin of archaea). The first half of the cycle, from acetyl-CoA to succinate-CoA, corresponds to the reductive citric acid cycle and the latter half of the cycle, from succinate-CoA to two molecules of acetyl-CoA, corresponds to the hydroxypropionate-hydroxybutyrate cycle.

Phosphate acetyltransferase-acetate kinase pathway, acetyl-CoA => acetate (module M00579, complete in this genome)
1. Acetyl-CoA <=> Acetyl phosphate. Acetyl-CoA + Orthophosphate <=> CoA + Acetyl phosphate (R00230, EC 2.3.1.8). Catalysed by phosphate acetyltransferase: LBU_0540.
2. Acetyl phosphate <=> Acetate. ATP + Acetate <=> ADP + Acetyl phosphate (R00315, EC 2.7.2.1). Catalysed by acetate kinase: LBU_0581.

Further reactions
Acetyl-CoA => Malonyl-CoA. ATP + Acetyl-CoA + HCO3- <=> ADP + Orthophosphate + Malonyl-CoA (R00742, EC 6.4.1.2). Catalysed by acetyl-CoA carboxylase, biotin carboxylase subunit: LBU_0768; acetyl-CoA carboxylase carboxyl transferase subunit alpha: LBU_0770; acetyl-CoA carboxylase carboxyl transferase subunit beta: LBU_0769; acetyl-CoA carboxylase biotin carboxyl carrier protein: LBU_0766.
Fumarate <=> (S)-Malate. (S)-Malate <=> Fumarate + H2O (R01082, EC 4.2.1.2). Catalysed by fumarate hydratase, class II: LBU_1708.
Acetoacetyl-CoA => Acetyl-CoA. 2 Acetyl-CoA <=> CoA + Acetoacetyl-CoA (R00238, EC 2.3.1.9). Catalysed by acetyl-CoA C-acetyltransferase: LBU_0748.
Pyruvate => Phosphoenolpyruvate. ATP + Pyruvate + H2O <=> AMP + Phosphoenolpyruvate + Orthophosphate (R00199, EC 2.7.9.2). Catalysed by pyruvate, water dikinase: LBU_1340.
Phosphoenolpyruvate => Oxaloacetate. Orthophosphate + Oxaloacetate <=> H2O + Phosphoenolpyruvate + CO2 (R00345, EC 4.1.1.31). Catalysed by phosphoenolpyruvate carboxylase: LBU_0412.
Formate + Tetrahydrofolate => 10-Formyltetrahydrofolate. Tetrahydrofolate + Formate + ATP <=> ADP + Orthophosphate + 10-Formyltetrahydrofolate (R00943, EC 6.3.4.3). Catalysed by formate--tetrahydrofolate ligase: LBU_0869.
10-Formyltetrahydrofolate => 5,10-Methenyltetrahydrofolate. 5,10-Methenyltetrahydrofolate + H2O <=> 10-Formyltetrahydrofolate + H+ (R01655, EC 3.5.4.9). Catalysed by methylenetetrahydrofolate dehydrogenase (NADP+) / methenyltetrahydrofolate cyclohydrolase: LBU_1221.
5,10-Methenyltetrahydrofolate => 5,10-Methylenetetrahydrofolate. 5,10-Methylenetetrahydrofolate + NADP+ <=> 5,10-Methenyltetrahydrofolate + NADPH (R01220, EC 1.5.1.5). Catalysed by methylenetetrahydrofolate dehydrogenase (NADP+) / methenyltetrahydrofolate cyclohydrolase: LBU_1221.
5,10-Methylenetetrahydrofolate => 5-Methyltetrahydrofolate. 5-Methyltetrahydrofolate + NAD+ <=> 5,10-Methylenetetrahydrofolate + NADH + H+ (R07168, EC 1.5.1.54). Catalysed by methylenetetrahydrofolate reductase (NADH): LBU_1131.

Modules complete in this genome
Phosphate acetyltransferase-acetate kinase pathway, acetyl-CoA => acetate (M00579)
